A KEGG organism pathway
Organism: Burkholderia ambifaria AMMD (Prokaryotes > Bacteria > Betaproteobacteria > Burkholderia)
The steps and any description are KEGG's general ones. This genome's genes are matched to them by orthology.

Reaction sequence 1:
1. Pyruvate => (S)-2-Acetolactate. (S)-2-Acetolactate + CO2 <=> 2 Pyruvate (R00226, EC 2.2.1.6). Catalysed by acetolactate synthase I/II/III large subunit: Bamb_0128, Bamb_2303, Bamb_4097, Bamb_5509; acetolactate synthase I/III small subunit: Bamb_2302.
2. (S)-2-Acetolactate <=> 3-Hydroxy-3-methyl-2-oxobutanoic acid (R05071, EC 1.1.1.86). Catalysed by ketol-acid reductoisomerase: Bamb_2301.
3. 3-Hydroxy-3-methyl-2-oxobutanoic acid => (R)-2,3-Dihydroxy-3-methylbutanoate. (R)-2,3-Dihydroxy-3-methylbutanoate + NADP+ <=> 3-Hydroxy-3-methyl-2-oxobutanoic acid + NADPH + H+ (R04440, EC 1.1.1.86). Catalysed by ketol-acid reductoisomerase: Bamb_2301.
- Alternative to steps 2-3: (S)-2-Acetolactate => (R)-2,3-Dihydroxy-3-methylbutanoate. (R)-2,3-Dihydroxy-3-methylbutanoate + NADP+ <=> (S)-2-Acetolactate + NADPH + H+ (R04439, EC 1.1.1.86). Catalysed by ketol-acid reductoisomerase: Bamb_2301.
4. (R)-2,3-Dihydroxy-3-methylbutanoate => 3-Methyl-2-oxobutanoic acid. (R)-2,3-Dihydroxy-3-methylbutanoate <=> 3-Methyl-2-oxobutanoic acid + H2O (R04441, EC 4.2.1.9). Catalysed by dihydroxy-acid dehydratase: Bamb_2511, Bamb_3546.
5. 3-Methyl-2-oxobutanoic acid <=> L-Valine. L-Valine + 2-Oxoglutarate <=> 3-Methyl-2-oxobutanoic acid + L-Glutamate (R01214, EC 2.6.1.42). Catalysed by branched-chain amino acid aminotransferase: Bamb_2678, Bamb_6410, Bamb_6433.
6. New starting compound: 2-Oxobutanoate => (S)-2-Aceto-2-hydroxybutanoate. Pyruvate + 2-Oxobutanoate <=> (S)-2-Aceto-2-hydroxybutanoate + CO2 (R08648, EC 2.2.1.6). Catalysed by acetolactate synthase I/II/III large subunit: Bamb_0128, Bamb_2303, Bamb_4097, Bamb_5509; acetolactate synthase I/III small subunit: Bamb_2302.
7. (S)-2-Aceto-2-hydroxybutanoate <=> (R)-3-Hydroxy-3-methyl-2-oxopentanoate (R05069, EC 1.1.1.86). Catalysed by ketol-acid reductoisomerase: Bamb_2301.
8. (R)-3-Hydroxy-3-methyl-2-oxopentanoate => (R)-2,3-Dihydroxy-3-methylpentanoate. (R)-2,3-Dihydroxy-3-methylpentanoate + NADP+ <=> (R)-3-Hydroxy-3-methyl-2-oxopentanoate + NADPH + H+ (R05068, EC 1.1.1.86). Catalysed by ketol-acid reductoisomerase: Bamb_2301.
9. (R)-2,3-Dihydroxy-3-methylpentanoate => (S)-3-Methyl-2-oxopentanoic acid. (R)-2,3-Dihydroxy-3-methylpentanoate <=> (S)-3-Methyl-2-oxopentanoic acid + H2O (R05070, EC 4.2.1.9). Catalysed by dihydroxy-acid dehydratase: Bamb_2511, Bamb_3546.
10. (S)-3-Methyl-2-oxopentanoic acid <=> L-Isoleucine. L-Isoleucine + 2-Oxoglutarate <=> (S)-3-Methyl-2-oxopentanoic acid + L-Glutamate (R02199, EC 2.6.1.42). Catalysed by branched-chain amino acid aminotransferase: Bamb_2678, Bamb_6410, Bamb_6433.

Reaction sequence 2:
1. Oxaloacetate + Acetyl-CoA => Citrate. Citrate + CoA <=> Acetyl-CoA + H2O + Oxaloacetate (R00351, EC 2.3.3.1, 2.3.3.5). Catalysed by citrate synthase: Bamb_2582, Bamb_3316, Bamb_6374; 2-methylcitrate synthase: Bamb_4841.
2. Citrate => Isocitrate. Citrate <=> cis-Aconitate + H2O (R01325, EC 4.2.1.3). Catalysed by aconitate hydratase: Bamb_3305; aconitate hydratase 2 / 2-methylisocitrate dehydratase: Bamb_5692. Then: Isocitrate <=> cis-Aconitate + H2O (R01900, EC 4.2.1.3). Catalysed by aconitate hydratase: Bamb_3305; aconitate hydratase 2 / 2-methylisocitrate dehydratase: Bamb_5692. Alternatively: Citrate <=> Isocitrate (R01324, EC 4.2.1.3). Catalysed by aconitate hydratase: Bamb_3305; aconitate hydratase 2 / 2-methylisocitrate dehydratase: Bamb_5692.
3. Isocitrate => 2-Oxoglutarate. Isocitrate + NADP+ <=> Oxalosuccinate + NADPH + H+ (R01899, EC 1.1.1.42). Catalysed by isocitrate dehydrogenase: Bamb_2571, Bamb_2572. Then: Oxalosuccinate <=> 2-Oxoglutarate + CO2 (R00268, EC 1.1.1.42). Catalysed by isocitrate dehydrogenase: Bamb_2571, Bamb_2572. Alternatively: Isocitrate + NADP+ <=> 2-Oxoglutarate + CO2 + NADPH + H+ (R00267, EC 1.1.1.42). Catalysed by isocitrate dehydrogenase: Bamb_2571, Bamb_2572.

Reaction sequence 3:
1. L-Glutamate => N-Acetyl-L-glutamate. Acetyl-CoA + L-Glutamate <=> CoA + N-Acetyl-L-glutamate (R00259, EC 2.3.1.1). Catalysed by amino-acid N-acetyltransferase: Bamb_5597; glutamate N-acetyltransferase / amino-acid N-acetyltransferase: Bamb_0473; amino-acid N-acetyltransferase: Bamb_2193.
2. N-Acetyl-L-glutamate => N-Acetyl-L-glutamate 5-phosphate. ATP + N-Acetyl-L-glutamate <=> ADP + N-Acetyl-L-glutamate 5-phosphate (R02649, EC 2.7.2.8). Catalysed by acetylglutamate kinase: Bamb_3143.
3. N-Acetyl-L-glutamate 5-phosphate => N-Acetyl-L-glutamate 5-semialdehyde. N-Acetyl-L-glutamate 5-semialdehyde + Orthophosphate + NADP+ <=> N-Acetyl-L-glutamate 5-phosphate + NADPH + H+ (R03443, EC 1.2.1.38). Catalysed by N-acetyl-gamma-glutamyl-phosphate reductase: Bamb_0233, Bamb_4978.
4. N-Acetyl-L-glutamate 5-semialdehyde => N-Acetylornithine. N-Acetylornithine + 2-Oxoglutarate <=> N-Acetyl-L-glutamate 5-semialdehyde + L-Glutamate (R02283, EC 2.6.1.11). Catalysed by acetylornithine/N-succinyldiaminopimelate aminotransferase: Bamb_2538.
5. N-Acetylornithine => L-Ornithine. N-Acetylornithine + H2O <=> Acetate + L-Ornithine (R00669, EC 3.5.1.16). Catalysed by acetylornithine deacetylase: Bamb_1933, Bamb_5672. Alternatively: N-Acetylornithine + L-Glutamate <=> L-Ornithine + N-Acetyl-L-glutamate (R02282, EC 2.3.1.35). Catalysed by glutamate N-acetyltransferase / amino-acid N-acetyltransferase: Bamb_0473.

Reaction sequence 4:
1. 3-Methyl-2-oxobutanoic acid + Acetyl-CoA => alpha-Isopropylmalate. alpha-Isopropylmalate + CoA <=> Acetyl-CoA + 3-Methyl-2-oxobutanoic acid + H2O (R01213, EC 2.3.3.13). Catalysed by 2-isopropylmalate synthase: Bamb_2298, Bamb_2872.
2. alpha-Isopropylmalate => (2R,3S)-3-Isopropylmalate. alpha-Isopropylmalate <=> 2-Isopropylmaleate + H2O (R03968, EC 4.2.1.33). Catalysed by 3-isopropylmalate/(R)-2-methylmalate dehydratase large subunit: Bamb_3340; 3-isopropylmalate/(R)-2-methylmalate dehydratase small subunit: Bamb_3342. Then: (2R,3S)-3-Isopropylmalate <=> 2-Isopropylmaleate + H2O (R04001, EC 4.2.1.33). Catalysed by 3-isopropylmalate/(R)-2-methylmalate dehydratase large subunit: Bamb_3340; 3-isopropylmalate/(R)-2-methylmalate dehydratase small subunit: Bamb_3342.
3. (2R,3S)-3-Isopropylmalate => 4-Methyl-2-oxopentanoate. (2R,3S)-3-Isopropylmalate + NAD+ <=> (2S)-2-Isopropyl-3-oxosuccinate + NADH + H+ (R04426, EC 1.1.1.85). Catalysed by 3-isopropylmalate dehydrogenase: Bamb_3343. Then: 4-Methyl-2-oxopentanoate + CO2 <=> (2S)-2-Isopropyl-3-oxosuccinate (R01652). Non-enzymatic.

Reaction sequence 5 (genes listed for only part of it):
1. L-Aspartate => 4-Phospho-L-aspartate. ATP + L-Aspartate <=> ADP + 4-Phospho-L-aspartate (R00480, EC 2.7.2.4). Catalysed by aspartate kinase: Bamb_2109.
2. 4-Phospho-L-aspartate => L-Aspartate 4-semialdehyde. L-Aspartate 4-semialdehyde + Orthophosphate + NADP+ <=> 4-Phospho-L-aspartate + NADPH + H+ (R02291, EC 1.2.1.11). Catalysed by aspartate-semialdehyde dehydrogenase: Bamb_3344.
3. L-Aspartate 4-semialdehyde => L-2,4-Diaminobutanoate. L-Glutamate + L-Aspartate 4-semialdehyde <=> 2-Oxoglutarate + L-2,4-Diaminobutanoate (R06977, EC 2.6.1.76). Catalysed by diaminobutyrate-2-oxoglutarate transaminase: Bamb_6480.
4. L-2,4-Diaminobutanoate => N(gamma)-Acetyldiaminobutyrate. Reaction R06978. No gene is listed for this step.
5. N(gamma)-Acetyldiaminobutyrate => Ectoine. N(gamma)-Acetyldiaminobutyrate <=> H2O + Ectoine (R06979, EC 4.2.1.108). Catalysed by L-ectoine synthase: Bamb_3987, Bamb_5030.

Reaction sequence 6 (genes listed for only part of it):
1. Pyruvate => (R)-2-Methylmalate. Reaction R07399. No gene is listed for this step.
2. (R)-2-Methylmalate => 2-Methylmaleate. (R)-2-Methylmalate <=> 2-Methylmaleate + H2O (R03896, EC 4.2.1.35). Catalysed by 3-isopropylmalate/(R)-2-methylmalate dehydratase large subunit: Bamb_3340; 3-isopropylmalate/(R)-2-methylmalate dehydratase small subunit: Bamb_3342.
3. 2-Methylmaleate => D-erythro-3-Methylmalate. 2-Methylmaleate + H2O <=> D-erythro-3-Methylmalate (R03898, EC 4.2.1.35). Catalysed by 3-isopropylmalate/(R)-2-methylmalate dehydratase large subunit: Bamb_3340; 3-isopropylmalate/(R)-2-methylmalate dehydratase small subunit: Bamb_3342.
4. D-erythro-3-Methylmalate => 2-Oxobutanoate. 2-Oxobutanoate + CO2 + NADH + H+ <=> D-erythro-3-Methylmalate + NAD+ (R00994, EC 1.1.1.85). Catalysed by 3-isopropylmalate dehydrogenase: Bamb_3343.

Further reactions:
- 2-Oxoglutarate <=> L-Glutamate. L-Alanine + 2-Oxoglutarate <=> Pyruvate + L-Glutamate (R00258, EC 2.6.1.2). Catalysed by alanine-synthesizing transaminase: Bamb_1793.
- 2-Oxoglutarate => Succinyl-CoA. 2-Oxoglutarate + CoA + NAD+ <=> Succinyl-CoA + CO2 + NADH + H+ (R08549, EC 1.2.1.105). Catalysed by 2-oxoglutarate dehydrogenase E1 component: Bamb_1390; dihydrolipoyl dehydrogenase: Bamb_1126, Bamb_1392, Bamb_1974, Bamb_2172, Bamb_6503; 2-oxoglutarate dehydrogenase E2 component (dihydrolipoamide succinyltransferase): Bamb_1391.
- 2-Oxoadipate => Glutaryl-CoA. 2-Oxoadipate + CoA + NAD+ <=> Glutaryl-CoA + CO2 + NADH + H+ (R01933, EC 1.2.1.-). Catalysed by dihydrolipoyl dehydrogenase: Bamb_1126, Bamb_1392, Bamb_1974, Bamb_2172, Bamb_6503; 2-oxoglutarate dehydrogenase E2 component (dihydrolipoamide succinyltransferase): Bamb_1391.
- 2-Oxoadipate <=> L-2-Aminoadipate. L-2-Aminoadipate + 2-Oxoglutarate <=> 2-Oxoadipate + L-Glutamate (R01939, EC 2.6.1.39). Catalysed by 2-aminoadipate transaminase: Bamb_2387, Bamb_5262, Bamb_6044.
- Pyruvate => Acetyl-CoA. Pyruvate + CoA + NAD+ <=> Acetyl-CoA + CO2 + NADH + H+ (R00209, EC 1.2.1.104). Catalysed by pyruvate dehydrogenase E1 component: Bamb_2174, Bamb_6501; dihydrolipoyl dehydrogenase: Bamb_1126, Bamb_1392, Bamb_1974, Bamb_2172, Bamb_6503; pyruvate dehydrogenase E2 component (dihydrolipoyllysine-residue acetyltransferase): Bamb_1775, Bamb_2173, Bamb_6502.
- 3-Methyl-2-oxobutanoic acid => 2-Methylpropanoyl-CoA. 3-Methyl-2-oxobutanoic acid + CoA + NAD+ <=> 2-Methylpropanoyl-CoA + CO2 + NADH + H+ (R01210, EC 1.2.1.25). Catalysed by 2-oxoisovalerate dehydrogenase E1 component subunit alpha: Bamb_1123; 2-oxoisovalerate dehydrogenase E1 component subunit beta: Bamb_1124; dihydrolipoyl dehydrogenase: Bamb_1126, Bamb_1392, Bamb_1974, Bamb_2172, Bamb_6503; 2-oxoisovalerate dehydrogenase E2 component (dihydrolipoyl transacylase): Bamb_1125.
- 2-Oxobutanoate <=> (S)-2-Aminobutanoate. (S)-2-Aminobutanoate + 2-Oxoglutarate <=> 2-Oxobutanoate + L-Glutamate (R10991, EC 2.6.1.42). Catalysed by branched-chain amino acid aminotransferase: Bamb_2678, Bamb_6410, Bamb_6433.
- (S)-3-Methyl-2-oxopentanoic acid => (S)-2-Methylbutanoyl-CoA. (S)-3-Methyl-2-oxopentanoic acid + CoA + NAD+ <=> (S)-2-Methylbutanoyl-CoA + CO2 + NADH + H+ (R03171, EC 1.2.1.25). Catalysed by 2-oxoisovalerate dehydrogenase E1 component subunit alpha: Bamb_1123; 2-oxoisovalerate dehydrogenase E1 component subunit beta: Bamb_1124; dihydrolipoyl dehydrogenase: Bamb_1126, Bamb_1392, Bamb_1974, Bamb_2172, Bamb_6503; 2-oxoisovalerate dehydrogenase E2 component (dihydrolipoyl transacylase): Bamb_1125.
- alpha-Isopropylmalate => (2R,3S)-3-Isopropylmalate. (2R,3S)-3-Isopropylmalate <=> alpha-Isopropylmalate (R10170, EC 4.2.1.33). Catalysed by 3-isopropylmalate/(R)-2-methylmalate dehydratase large subunit: Bamb_3340; 3-isopropylmalate/(R)-2-methylmalate dehydratase small subunit: Bamb_3342.
- (2R,3S)-3-Isopropylmalate => 4-Methyl-2-oxopentanoate. (2R,3S)-3-Isopropylmalate + NAD+ <=> 4-Methyl-2-oxopentanoate + CO2 + NADH + H+ (R10052, EC 1.1.1.85). Catalysed by 3-isopropylmalate dehydrogenase: Bamb_3343.
- 4-Methyl-2-oxopentanoate <=> L-Leucine. L-Leucine + 2-Oxoglutarate <=> 4-Methyl-2-oxopentanoate + L-Glutamate (R01090, EC 2.6.1.42). Catalysed by branched-chain amino acid aminotransferase: Bamb_2678, Bamb_6410, Bamb_6433.
- 4-Methyl-2-oxopentanoate => 3-Methylbutanoyl-CoA. 4-Methyl-2-oxopentanoate + CoA + NAD+ <=> 3-Methylbutanoyl-CoA + CO2 + NADH + H+ (R01651, EC 1.2.1.25). Catalysed by 2-oxoisovalerate dehydrogenase E1 component subunit alpha: Bamb_1123; 2-oxoisovalerate dehydrogenase E1 component subunit beta: Bamb_1124; dihydrolipoyl dehydrogenase: Bamb_1126, Bamb_1392, Bamb_1974, Bamb_2172, Bamb_6503; 2-oxoisovalerate dehydrogenase E2 component (dihydrolipoyl transacylase): Bamb_1125.
- L-Alanine <=> Pyruvate. L-Alanine + Glyoxylate <=> Pyruvate + Glycine (R00369, EC 2.6.1.-). Catalysed by 2-aminoadipate transaminase: Bamb_2387, Bamb_5262, Bamb_6044.
- 2-(2'-Methylthio)ethylmalic acid <=> 3-(2'-Methylthio)ethylmalic acid (R08620, EC 4.2.1.170). Catalysed by 3-isopropylmalate/(R)-2-methylmalate dehydratase large subunit: Bamb_3340.
- Links 2-Oxo-5-methylthiopentanoic acid and Homomethionine. 2-Oxo-5-methylthiopentanoic acid + L-Amino acid <=> Homomethionine + 2-Oxo acid (R08622, EC 2.6.1.-). Catalysed by branched-chain amino acid aminotransferase: Bamb_2678, Bamb_6410, Bamb_6433.
- 2-(3'-Methylthio)propylmalic acid <=> 3-(3'-Methylthio)propylmalic acid (R08624, EC 4.2.1.170). Catalysed by 3-isopropylmalate/(R)-2-methylmalate dehydratase large subunit: Bamb_3340.
- Links 2-Oxo-6-methylthiohexanoic acid and Dihomomethionine. 2-Oxo-6-methylthiohexanoic acid + L-Amino acid <=> Dihomomethionine + 2-Oxo acid (R08626, EC 2.6.1.-). Catalysed by branched-chain amino acid aminotransferase: Bamb_2678, Bamb_6410, Bamb_6433.
- 2-(4'-Methylthio)butylmalic acid <=> 3-(4'-Methylthio)butylmalic acid (R08628, EC 4.2.1.170). Catalysed by 3-isopropylmalate/(R)-2-methylmalate dehydratase large subunit: Bamb_3340.
- 2-(5'-Methylthio)pentylmalic acid <=> 3-(5'-Methylthio)pentylmalic acid (R08634, EC 4.2.1.170). Catalysed by 3-isopropylmalate/(R)-2-methylmalate dehydratase large subunit: Bamb_3340.
- 2-(6'-Methylthio)hexylmalic acid <=> 3-(6'-Methylthio)hexylmalic acid (R08641, EC 4.2.1.170). Catalysed by 3-isopropylmalate/(R)-2-methylmalate dehydratase large subunit: Bamb_3340.
- 2-(7'-Methylthio)heptylmalic acid <=> 3-(7'-Methylthio)heptylmalic acid (R08645, EC 4.2.1.170). Catalysed by 3-isopropylmalate/(R)-2-methylmalate dehydratase large subunit: Bamb_3340.

This pathway is 2-Oxocarboxylic acid metabolism - Burkholderia ambifaria AMMD.
KEGG pathway bam01210
Class: Pathway map

2-Oxocarboxylic acids, also called 2-oxo acids and alpha-keto acids, are the most elementary set of metabolites that includes pyruvate (2-oxopropanoate), 2-oxobutanoate, oxaloacetate (2-oxosuccinate) and 2-oxoglutarate. This diagram illustrates the architecture of chain extension and modification reaction modules for 2-oxocarboxylic acids. The chain extension module RM001 is a tricarboxylic pathway where acetyl-CoA derived carbon is used to extend the chain length by one. The chain modification modules RM002 (including RM032) and RM033, together with a reductive amination step (RC00006 or RC00036), generate basic and branched-chain amino acids, respectively. The modification module RM030 is used in the biosynthesis of glucosinolates, a class of plant secondary metabolites, for conversion to oxime followed by addition of thio-glucose moiety. Furthermore, the chain extension from 2-oxoadipate to 2-oxosuberate is followed by coenzyme B biosynthesis in methonogenic archaea.

Modules complete in this genome:
- Valine/isoleucine biosynthesis, pyruvate => valine / 2-oxobutanoate => isoleucine (M00019)
- Ornithine biosynthesis, glutamate => ornithine (M00028)
- Citrate cycle, first carbon oxidation, oxaloacetate => 2-oxoglutarate (M00010)
- Citrate cycle, second carbon oxidation, 2-oxoglutarate => oxaloacetate (M00011)
- Leucine biosynthesis, 2-oxoisovalerate => 2-oxoisocaproate (M00432)
- Pyruvate oxidation, pyruvate => acetyl-CoA (M00307)
